One subsystem of KBase model GCF_001458475.1, a genome-scale metabolic model of Kingella kingae: 14 reactions and 11 genes.
The model file names no subsystems; reactions are grouped by the subsystem or pathway that their identifiers have in BiGG, VMH, KEGG or MetaCyc, so a group may be only a fragment of its pathway.

1. acetyl-CoA:L-serine O-acetyltransferase, EC 2.3.1.30
   Acetyl-CoA + L-Serine -> CoA + O-Acetyl-L-serine  (cytosol)
   Genes: KKKWG1_RS07750
   KEGG R00586

2. O3-acetyl-L-serine:hydrogen-sulfide 2-amino-2-carboxyethyltransferase, EC 2.5.1.47, 2.5.1.65
   H2S + O-Acetyl-L-serine -> Acetate + L-Cysteine  (cytosol)
   Genes: KKKWG1_RS10835
   KEGG R00897

3. O4-succinyl-L-homoserine:hydrogen sulfide S-(3-amino-3-carboxypropyl)transferase, EC 2.5.1.-, 2.5.1.48
   H2S + O-Succinyl-L-homoserine -> Succinate + Homocysteine  (cytosol)
   Genes: KKKWG1_RS10230 and KKKWG1_RS03965
   KEGG R01288

4. 5-Methyltetrahydropteroyltri-L-glutamate:L-homocysteine S-methyltransferase, EC 2.1.1.14
   Homocysteine + 5-Methyltetrahydropteroyltri-L-glutamate <-> L-Methionine + Tetrahydropteroyltri-L-glutamate  (cytosol)
   Genes: KKKWG1_RS01925
   KEGG R04405

5. ATP:L-methionine S-adenosyltransferase, EC 2.5.1.6
   H2O + ATP + L-Methionine -> Phosphate + PPi + S-Adenosyl-L-methionine + H+  (cytosol)
   Genes: KKKWG1_RS05045
   KEGG R00177

6. S-adenosyl-L-methionine carboxy-lyase [(5-deoxy-5-adenosyl)(3-aminopropyl)methylsulfonium-forming], EC 4.1.1.50
   S-Adenosyl-L-methionine + H+ -> CO2 + S-Adenosylmethioninamine  (cytosol)
   Genes: KKKWG1_RS09195
   KEGG R00178

7. S-Adenosylmethioninamine:putrescine 3-aminopropyltransferase, EC 2.5.1.16
   Putrescine + S-Adenosylmethioninamine -> H+ + 5-Methylthioadenosine + Spermidine  (cytosol)
   Genes: KKKWG1_RS07415
   KEGG R01920

8. Methylthioadenosine methylthioribohydrolase, EC 3.2.2.16, 3.2.2.9
   H2O + 5-Methylthioadenosine <-> Adenine + 5-Methylthio-D-ribose  (cytosol)
   Genes: KKKWG1_RS07455
   KEGG R01401

9. S-Adenosyl-L-homocysteine homocysteinylribohydrolase, EC 3.2.2.9
   H2O + S-Adenosyl-homocysteine <-> Adenine + S-Ribosylhomocysteine  (cytosol)
   Genes: KKKWG1_RS07455
   KEGG R00194

10. L-methionine:oxidized-thioredoxin S-oxidoreductase, EC 1.8.4.13, 1.8.4.14
   H2O + L-Methionine + trdox <-> L-Methionine S-oxide + trdrd  (cytosol)
   Genes: KKKWG1_RS03185
   KEGG R02025

11. O-acetyl-L-homoserine acetate-lyase (L-homocysteine forming)
   H2S2O3 + O-Acetyl-L-homoserine + trdrd -> Acetate + H+ + Sulfite + Homocysteine + trdox  (cytosol)
   Genes: KKKWG1_RS10230 and KKKWG1_RS03965
   KEGG R02026

12. 5-Methyltetrahydrofolate:L-homocysteine S-methyltransferase, EC 2.1.1.13
   Homocysteine + 5-Methyltetrahydrofolate -> L-Methionine + Tetrahydrofolate  (cytosol)
   KEGG R00946

13. Acetyl-CoA:L-homoserine O-acetyltransferase, EC 2.3.1.31
   Acetyl-CoA + L-Homoserine -> CoA + O-Acetyl-L-homoserine  (cytosol)
   Genes: KKKWG1_RS04230
   KEGG R01776

14. O-acetyl-L-homoserine:hydrogen sulfide S-(3-amino-3-carboxypropyl)transferase, EC 2.5.1.49, 4.2.99.10
   H2S + O-Acetyl-L-homoserine -> Acetate + Homocysteine  (cytosol)
   Genes: KKKWG1_RS10230 and KKKWG1_RS03965
   KEGG R01287

Subsystem: Cysteine and methionine metabolism